Pseudomonas_aeruginosa_F5677_SEED_model (liaochen1988/Source_code_for_Pseudomonas_Metabolomics_Paper): Methane metabolism
Organism: Pseudomonas aeruginosa
3 reactions and 5 genes.
The model file names no subsystems; reactions are grouped by the subsystem or pathway that their identifiers have in BiGG, VMH, KEGG or MetaCyc, so a group may be only a fragment of its pathway.

1. S-(hydroxymethyl)glutathione dehydrogenase, EC 1.-.-.-, 1.1.1.284
   NAD + S-(Hydroxymethyl)glutathione ⇌ NADH + H+ + S-Formylglutathione  (cytosol_0)
   Genes: fig|287.6612.peg.1475

2. D-Fructose-1,6-bisphosphate 1-phosphohydrolase, EC 3.1.3.11
   H2O + D-fructose-1,6-bisphosphate → Phosphate + D-fructose-6-phosphate  (cytosol_0)
   Genes: fig|287.6612.peg.5815 or (fig|287.6612.peg.4644 or fig|287.6612.peg.7)

3. D fructose 1 6 bisphosphate D glyceraldehyde 3 phosphate lyase glycerone phosphate forming, EC 4.1.2.13
   D-fructose-1,6-bisphosphate ⇌ Glycerone-phosphate + Glyceraldehyde3-phosphate  (cytosol_0)
   Genes: fig|287.6612.peg.594